Xenobiotic tolerance in an organism or community that the file does not name
Subsystem of SRR9222463.asm1 (Gibbons-Lab/2021_microbiome_course_data), a genome-scale metabolic model of an organism or community that the file does not name. It holds 10 reactions and 1 gene.
The model file names no subsystems; reactions are grouped by the subsystem or pathway that their identifiers have in BiGG, VMH, KEGG or MetaCyc, so a group may be only a fragment of its pathway.

reaction | equation | compartment | EC | gene rule | PMID
TNT nitroreductase 4 Hydroxylamino 2 6 dinitrotoluene | H+ + 2 Nicotinamide adenine dinucleotide phosphate - reduced + 2 4 6 Trinitrotoluene => 4 Hydroxylamino 2 6 dinitrotoluene + H2O + 2 Nicotinamide adenine dinucleotide phosphate | cytosol | - | k79_97_13 | -
2 4 6 dinitrotoluene meisenheimer dihydrideTNT derived hydroxylamines condensation | 4 Hydroxylamino 2 6 dinitrotoluene + 2 4 6 trinitrotoluene Meisenheimer dihydride complex => N N bis 3 5 dinitrotolyl amine + H2O + Nitrite | cytosol | - | none (spontaneous) | -
N N bis 3 5 dinitrotolyl  amine extrusion pump | N N bis 3 5 dinitrotolyl amine [cytosol] + H+ [periplasm] => N N bis 3 5 dinitrotolyl amine [extracellular space] + H+ [cytosol] | several | - | - | -
TNT nitroreductase 4 Hydroxylamino 2 6 dinitrotoluene | H+ + 2 Nicotinamide adenine dinucleotide - reduced + 2 4 6 Trinitrotoluene => 4 Hydroxylamino 2 6 dinitrotoluene + H2O + 2 Nicotinamide adenine dinucleotide | cytosol | - | k79_97_13 | -
TNT nitroreductase 2 Hydroxylamino 4 6 dinitrotoluene | H+ + 2 Nicotinamide adenine dinucleotide phosphate - reduced + 2 4 6 Trinitrotoluene => 2 Hydroxylamino 4 6 dinitrotoluene + H2O + 2 Nicotinamide adenine dinucleotide phosphate | cytosol | - | k79_97_13 | -
2 4 6 dinitrotoluene meisenheimer dihydrideTNT derived hydroxylamines condensation | 2 Hydroxylamino 4 6 dinitrotoluene + 2 4 6 trinitrotoluene Meisenheimer dihydride complex => N 2 methyl 3 5 dinitrophenyl 4 methyl 3 5 dinitroaniline + H2O + Nitrite | cytosol | - | none (spontaneous) | -
N  2 methyl 3 5 dinitrophenyl  4 methyl 3 5 dinitroaniline extrusion pump | N 2 methyl 3 5 dinitrophenyl 4 methyl 3 5 dinitroaniline [cytosol] + H+ [periplasm] => N 2 methyl 3 5 dinitrophenyl 4 methyl 3 5 dinitroaniline [extracellular space] + H+ [cytosol] | several | - | - | -
TNT nitroreductase 2 Hydroxylamino 4 6 dinitrotoluene | H+ + 2 Nicotinamide adenine dinucleotide - reduced + 2 4 6 Trinitrotoluene => 2 Hydroxylamino 4 6 dinitrotoluene + H2O + 2 Nicotinamide adenine dinucleotide | cytosol | - | k79_97_13 | -
TNT nitroreductase Meisenheimer monohydride complex forming | H+ + Nicotinamide adenine dinucleotide phosphate - reduced + 2 2 4 6 Trinitrotoluene => Nicotinamide adenine dinucleotide phosphate + 2 2 4 6 Trinitrotoluene Meisenheimer monohydride complex | cytosol | - | k79_97_13 | -
TNT nitroreductase Meisenheimer dihydride complex forming | H+ + Nicotinamide adenine dinucleotide phosphate - reduced + 2 2 4 6 Trinitrotoluene Meisenheimer monohydride complex => Nicotinamide adenine dinucleotide phosphate + 2 2 4 6 trinitrotoluene Meisenheimer dihydride complex | cytosol | - | k79_97_13 | -